423212.4 (emmamglass/PATHGENN): Pentose phosphate pathway
Organism: Legionella pneumophila 2300/99 Alcoy
17 reactions and 19 genes.
The model file names no subsystems; reactions are grouped by the subsystem or pathway that their identifiers have in BiGG, VMH, KEGG or MetaCyc, so a group may be only a fragment of its pathway.
Identifiers like lpc:LPC_2923 are KEGG genes, often of other species, which seem to stand in for this genome's matching genes.

1. 2-Dehydro-3-Deoxy-D-Gluconate-6-Phosphate D-Glyceraldehyde-3-Phosphate-Lyase (rxn03884_c), EC 4.1.2.-, 4.1.2.14
   2-Keto-3-deoxy-6-phosphogluconate <-> Glyceraldehyde3-phosphate + Pyruvate  (cytosol)
   Genes: lpc:LPC_2923 or lph:LPV_1076

2. 2-Deoxy-D-Ribose-5-Phosphate Acetaldehyde-Lyase (D-Glyceraldehyde-3-Phosphate-Forming) (rxn00784_c), EC 4.1.2.4
   deoxyribose-5-phosphate <-> Acetaldehyde + Glyceraldehyde3-phosphate  (cytosol)
   Genes: tid:Thein_0176 or lpc:LPC_0849

3. Transketolase (rxn34273_c), EC 2.2.1.1
   D-Xylulose5-phosphate + alpha-D-Ribose 5-phosphate <-> Sedoheptulose7-phosphate + Glyceraldehyde3-phosphate  (cytosol)
   Genes: lpc:LPC_0160

4. D-Fructose 6-phosphate:D-glyceraldehyde-3-phosphate glycolaldehyde transferase (rxn27536_c), EC 2.2.1.1
   D-Xylulose5-phosphate + D-Erythrose4-phosphate <-> Glyceraldehyde3-phosphate + 6-O-phosphonato-beta-D-fructofuranose  (cytosol)
   Genes: lpc:LPC_0160

5. D-glucose:ubiquinone oxidoreductase (rxn15633_c), EC 1.1.5.2
   ALPHA-D-GLUCOSE + Q <-> Gluconolactone + QH2  (cytosol)
   Genes: aalg:AREALGSMS7_01598

6. beta-D-Glucose:NADP+ 1-oxoreductase (rxn01109_c), EC 1.1.1.119, 1.1.1.47
   beta-D-Glucose + NADP <-> NADPH + H+ + Gluconolactone  (cytosol)
   Genes: bam:Bamb_6448 or pmib:BB2000_1576

7. beta-D-Glucose:NAD+ 1-oxoreductase (rxn01108_c), EC 1.1.1.118, 1.1.1.47
   NAD + beta-D-Glucose <-> NADH + H+ + Gluconolactone  (cytosol)
   Genes: bam:Bamb_6448 or pmib:BB2000_1576

8. Phosphoglucomutase (rxn34262_c), EC 5.4.2.2, 5.4.2.7
   Ribose 1-phosphate <-> alpha-D-Ribose 5-phosphate  (cytosol)
   Genes: lpa:lpa_01002 or salx:SALLE_v1c03860

9. 2-Deoxy-D-ribose 1-phosphate 1,5-phosphomutase (rxn01986_c), EC 5.4.2.7
   deoxyribose-1-phosphate <-> deoxyribose-5-phosphate  (cytosol)
   Genes: lpa:lpa_01002

10. 5-phosphoribose isomerase (rxn38284_c), EC 5.3.1.6
   ribose-5-phosphate <-> D-Ribulose5-phosphate  (cytosol)
   Genes: lph:LPV_0109

11. Phosphogluconate Dehydrogenase (Decarboxylating) (rxn38009_c), EC 1.1.1.351, 1.1.1.44
   NADP + 6-Phospho-D-gluconate <-> NADPH + CO2 + D-Ribulose5-phosphate  (cytosol)
   Genes: snu:SPNA45_01674

12. Erythrose-4-Phosphate Epimerase (rxn28146_c), EC 5.1.3.1
   D-Ribulose5-phosphate <-> D-Xylulose5-phosphate  (cytosol)
   Genes: lpu:LPE509_02549

13. 6-phosphoglucose dehydrogenase (rxn38115_c), EC 1.1.1.49
   NADP + beta-D-Glucose 6-phosphate <-> NADPH + H+ + 6-phospho-D-glucono-1-5-lactone  (cytosol)
   Genes: lpc:LPC_2927

14. 6-Phosphogluconolactonase (rxn19018_c), EC 3.1.1.31
   6-phospho-D-glucono-1-5-lactone + H2O <-> 6-Phospho-D-gluconate + H+  (cytosol)
   Genes: lpc:LPC_2926

15. 6-Phospho-D-gluconate hydro-lyase(2-dehydro-3-deoxy-6-phospho-D-gluconate-forming) (rxn15296_c), EC 4.2.1.12
   6-Phospho-D-gluconate -> 2-Dehydro-3-deoxy-D-galactonate 6-phosphate + H2O  (cytosol)
   Genes: lpc:LPC_2925

16. Gluconokinase (rxn34226_c), EC 2.7.1.12
   GLCN + ATP <-> ADP + H+ + 6-Phospho-D-gluconate  (cytosol)
   Genes: roo:G5S37_15135

17. 5-phosphoribose pyrophosphorylase (rxn38273_c), EC 2.7.6.1
   ATP + ribose-5-phosphate <-> AMP + H+ + PRPP  (cytosol)
   Genes: lpc:LPC_2256 or lph:LPV_0652